# De Novo Triacylglycerol Biosynthesis TG(22:4(7Z,10Z,13Z,16Z)/15:0/22:6(4Z,7Z,10Z,13Z,16Z,19Z)) (SMP0157473)

Organism: Bos taurus
Category: Metabolite Pathway / Metabolic
Propagated by homology from SMP0025234

## Summary
A triglyceride (TG, triacylglycerol, TAG, or triacylglyceride) is an ester derived from glycerol and three fatty acids. Triglycerides are the main constituents of body fat in humans and other animals, as well as vegetable fat. They are also present in the blood to enable the bidirectional transference of adipose fat and blood glucose from the liver, and are a major component of human skin oils. (Wikipedia) De novo biosynthesis of triglycerides is also known as the phosphatidic acid pathway, and it is mainly associated with the liver and adipose tissue. All membrane-localized enzymes are coloured dark green in the image. First, dihydroxyacetone phosphate (or glycerone phosphate) from glycolysis is used by the cytosolic enzyme glycerol-3-phosphate dehydrogenase [NAD(+)] to synthesize sn-glycerol 3-phosphate. Second, the mitochondrial outer membrane enzyme glycerol-3-phosphate acyltransferase esterifies an acyl-group to the sn-1 position of sn-glycerol 3-phosphate to form 1-acyl-sn-glycerol 3-phosphate (lysophosphatidic acid or LPA). The next three steps are localized to the endoplasmic reticulum membrane. The enzyme 1-acyl-sn-glycerol-3-phosphate acyltransferase converts LPA into phosphatidic acid (1,2-diacyl-sn-glycerol 3-phosphate) by esterifying an acyl-group to the sn-2 position of the glycerol backbone. Next, magnesium-dependent phosphatidate phosphatase catalyzes the conversion of phosphatidic acid into diacylglycerol. Last, the enzyme diacylglycerol O-acyltransferase synthesizes triacylglycerol from diacylglycerol and a fatty acyl-CoA.

## Reactions among these elements
1. Dihydroxyacetone phosphate + NADH => Glycerol 3-phosphate + NAD; catalyst: Glycerol-3-phosphate dehydrogenase [NAD(+)], cytoplasmic (GPD1)
2. Adrenoyl-CoA + Glycerol 3-phosphate => Coenzyme A + LysoPA(22:4(7Z,10Z,13Z,16Z)/0:0); catalyst: Glycerol-3-phosphate acyltransferase (GNPAT)
3. LysoPA(22:4(7Z,10Z,13Z,16Z)/0:0) + Pentadecanoyl-CoA => Coenzyme A + PA(22:4(7Z,10Z,13Z,16Z)/15:0); catalyst: 1-Acyl-sn-glycerol-3-phosphate acyltransferase
4. PA(22:4(7Z,10Z,13Z,16Z)/15:0) + Water => DG(22:4(7Z,10Z,13Z,16Z)/15:0/0:0) + Phosphate; catalyst: Phosphatidate phosphatase
5. DG(22:4(7Z,10Z,13Z,16Z)/15:0/0:0) + Docosahexaenoyl-CoA => TG(22:4(7Z,10Z,13Z,16Z)/15:0/22:6(4Z,7Z,10Z,13Z,16Z,19Z)) + Coenzyme A; catalyst: Diacylglycerol O-acyltransferase

## Proteins
Glycerol-3-phosphate dehydrogenase [NAD(+)], cytoplasmic (GPD1, Q5EA88)

## Metabolites
Adrenoyl-CoA; Coenzyme A; DG(22:4(7Z,10Z,13Z,16Z)/15:0/0:0); Dihydroxyacetone phosphate; Docosahexaenoyl-CoA; Glycerol 3-phosphate; Hydrogen Ion; LysoPA(22:4(7Z,10Z,13Z,16Z)/0:0); NAD; NADH; PA(22:4(7Z,10Z,13Z,16Z)/15:0); Pentadecanoyl-CoA; Phosphate; TG(22:4(7Z,10Z,13Z,16Z)/15:0/22:6(4Z,7Z,10Z,13Z,16Z,19Z)); Water

## References
PMID 16305752, PMID 16276094, PMID 11860120, PMID 19393038, PMID 11827942, PMID 12077321